blankName (saracardoso/Metabolic_Models): Fatty acid oxidation (part 3 of 3)
Organism: Homo sapiens
455 reactions and 65 genes.

- H+ + NADPH + 3-oxo-tetracosa-12,15,18,21-all-cis-tetraenoyl-CoA ⇌ NADP+ + 3(S)-hydroxy-tetracosa-12,15,18,21-all-cis-tetraenoyl-CoA in the endoplasmic reticulum. RE3175R, encoded by ELOVL1. PMID 10970790.
- 3(S)-hydroxy-tetracosa-12,15,18,21-all-cis-tetraenoyl-CoA ⇌ H2O + trans,cis,cis,cis,cis-2,12,15,18,21-tetracosapentaenoyl-CoA in the endoplasmic reticulum. RE3176R, encoded by ELOVL1. PMID 10970790. MetaNetX MNXR103827.
- H+ + NADPH + trans,cis,cis,cis,cis-2,12,15,18,21-tetracosapentaenoyl-CoA ⇌ 12,15,18,21-tetracosatetraenoyl-CoA + NADP+ in the endoplasmic reticulum. RE3173R, encoded by ELOVL1. PMID 10970790. MetaNetX MNXR103824.
- (5Z,8Z,11Z,14Z,17Z)-eicosapentaenoyl-CoA + H+ + malonyl-CoA → CO2 + CoA + 3-oxo-docosa-7,10,13,16,19-all-cis-pentaenoyl-CoA in the endoplasmic reticulum. RE3120R (EC 1.2.1.48), encoded by ELOVL5 or ELOVL1 or ELOVL6 or ELOVL2. PMID 10970790.
- H+ + NADPH + 3-oxo-docosa-7,10,13,16,19-all-cis-pentaenoyl-CoA ⇌ NADP+ + 3(S)-hydroxy-docosa-7,10,13,16,19-all-cis-pentaenoyl-CoA in the endoplasmic reticulum. RE3121R (EC 6.2.1.24), encoded by ELOVL1. PMID 10970790.
- 3(S)-hydroxy-docosa-7,10,13,16,19-all-cis-pentaenoyl-CoA ⇌ H2O + 2-trans-7,10,13,16,19-all-cis-docosahexaenoyl-CoA in the endoplasmic reticulum. RE3122R (EC 1.2.1.48), encoded by ELOVL1. PMID 10970790.
- H+ + NADPH + 2-trans-7,10,13,16,19-all-cis-docosahexaenoyl-CoA ⇌ (7Z,10Z,13Z,16Z,19Z)-docosapentaenoyl-CoA + NADP+ in the endoplasmic reticulum. RE3119R (EC 1.14.11.18), encoded by ELOVL1. PMID 10970790.
- (4Z,7Z,10Z,13Z,16Z,19Z)-docosahexaenoyl-CoA + 3 H+ + NADPH → (7Z,10Z,13Z,16Z)-docosatetraenoyl-CoA + NADP+ in the cytosol. RE3147C, no gene assigned. PMID 10970790. Closed in the default model.
- (7Z,10Z,13Z,16Z)-docosatetraenoyl-CoA + malonyl-CoA → 3-oxo-tetracosa-9,12,15,18,21-all-cis-pentaenoyl-CoA + CO2 + CoA + H+ in the cytosol. RE3148C, encoded by ELOVL5 or ELOVL4 or ELOVL6 or ELOVL2. PMID 10970790. Closed in the default model.
- (4Z,7Z,10Z,13Z,16Z,19Z)-docosahexaenoyl-CoA + 3 H+ + NADPH ⇌ (7Z,10Z,13Z,16Z)-docosatetraenoyl-CoA + NADP+ in the endoplasmic reticulum. RE3147R, encoded by ELOVL1. PMID 10970790.
- H+ + linoleoyl-CoA + malonyl-CoA → CO2 + CoA + 3-oxoeicosa-cis,cis-11,14-dienoyl-CoA in the endoplasmic reticulum. RE3161R, encoded by ELOVL5 or ELOVL1 or ELOVL6 or ELOVL2. PMID 10970790.
- H+ + NADPH + 3-oxoeicosa-cis,cis-11,14-dienoyl-CoA ⇌ NADP+ + (3S)-hydroxy-eicosa-cis,cis-11,14-dienoyl-CoA in the endoplasmic reticulum. RE3162R, encoded by ELOVL1. PMID 10970790.
- (3S)-hydroxy-eicosa-cis,cis-11,14-dienoyl-CoA ⇌ H2O + trans,cis,cis-2,11,14-eicosatrienoyl-CoA in the endoplasmic reticulum. RE3163R, encoded by ELOVL1. PMID 10970790.
- H+ + NADPH + trans,cis,cis-2,11,14-eicosatrienoyl-CoA ⇌ (11Z,14Z)-eicosadienoyl-CoA + NADP+ in the endoplasmic reticulum. RE3164R, encoded by ELOVL1. PMID 10970790.
- dihomo-gamma-linolenoyl-CoA + H+ + malonyl-CoA → CO2 + CoA + 3-oxo-docosa-cis,cis,cis-10,13,16-trienoyl-CoA in the endoplasmic reticulum. RE3165R, encoded by ELOVL5 or ELOVL1 or ELOVL6 or ELOVL2. PMID 10970790.
- H+ + NADPH + 3-oxo-docosa-cis,cis,cis-10,13,16-trienoyl-CoA ⇌ NADP+ + 3(S)-hydroxy-10,13,16-all-cis-docosatrienoyl-CoA in the endoplasmic reticulum. RE3166R (EC 6.2.1.3), encoded by ELOVL1. PMID 10970790.
- 3(S)-hydroxy-10,13,16-all-cis-docosatrienoyl-CoA ⇌ H2O + trans,cis,cis,cis-2,10,13,16-docosatetraenoyl-CoA in the endoplasmic reticulum. RE3167R (EC 1.3.1.70), encoded by ELOVL1. PMID 10970790.
- H+ + NADPH + trans,cis,cis,cis-2,10,13,16-docosatetraenoyl-CoA ⇌ 10,13,16-docosatrienoyl-CoA + NADP+ in the endoplasmic reticulum. RE3168R (EC 2.3.1.16), encoded by ELOVL1. PMID 10970790.
- tiglyl-CoA [mitochondria] ⇌ tiglyl-CoA [cytosol]. Transport of 2-Methylcrotonoyl Coenzyme A into Cytosol, encoded by DBI. PMID 20511713, 11859412, 16908521, 8001684. MetaNetX MNXR94807.
- (R)-3-hydroxybutanoyl-CoA [mitochondria] ⇌ (R)-3-hydroxybutanoyl-CoA [cytosol]. Transport of (R)-3-Hydroxybutanoyl Coenzyme A into Cytosol, encoded by DBI. PMID 20511713, 11859412, 16908521, 8001684. MetaNetX MNXR94892.
- Decenoyl Carnitine [cytosol] → Decenoyl Carnitine [extracellular]. Transport of Decenoyl Carnitine into Extra Cellular Space, no gene assigned. PMID 19720082. Closed in the default model.
- O-butanoylcarnitine [cytosol] → O-butanoylcarnitine [extracellular]. Transport of Butyryl Carnitine into the Extra Cellular Space (EC 1.1.1.62), no gene assigned. PMID 19720082. MetaNetX MNXR96415. Closed in the default model.
- Octenoyl Carnitine [cytosol] → Octenoyl Carnitine [extracellular]. Transport of Octenoyl Carnitine into the Extra Cellular Space, no gene assigned. PMID 12828998. Closed in the default model.
- L-octanoylcarnitine [cytosol] → L-octanoylcarnitine [extracellular]. Transport of Octanoyl Carnitine into the Extra Cellular Space, no gene assigned. PMID 19720082. MetaNetX MNXR96429. Closed in the default model.
- decanoic acid [cytosol] ⇌ decanoic acid [endoplasmic reticulum]. Transport of Decanoate (N-C10:0) into the E.R. by Diffusion, no gene assigned. PMID 20086080, 16829065, 19801636, 10446294. MetaNetX MNXR97181.
- H+ + NADPH + O2 + decanoic acid → H2O + NADP+ + W-Hydroxydecanoicacid in the endoplasmic reticulum. Fatty Acid Omega Oxidation (Mc10->W-Ohmc10), Endoplasmatic Reticulum, encoded by CYP4F2 and CYP4F3. MetaNetX MNXR99380.
- W-Hydroxydecanoicacid [endoplasmic reticulum] ⇌ W-Hydroxydecanoicacid [cytosol]. Transport of W-Hydroxydecanoic Acid by Diffusion, no gene assigned. PMID 10331655, 11478366. MetaNetX MNXR102185.
- H2O + 2 NAD+ + W-Hydroxydecanoicacid → 3 H+ + 2 NADH + Sebacicacid in the cytosol. Fatty Acid Omega Oxidation (W-Ohmc10->Dc10), encoded by ALDH3A2 and ADH5. MetaNetX MNXR99381.
- ATP + CoA + Sebacicacid → AMP + PPi + Sebacoyl Coenzyme A in the cytosol. Activation of Sebacic Acidd, no gene assigned. PMID 16103133. MetaNetX MNXR104305.
- Sebacicacid [peroxisome] ⇌ Sebacicacid [cytosol]. Transport of Sebacic Acid into Cytosol (Diffusion), no gene assigned. PMID 20086080, 16829065, 19801636, 10446294. MetaNetX MNXR104306.
- Dodecenoyl Carnitine [cytosol] → Dodecenoyl Carnitine [extracellular]. Transport of Dodecenoyl Carnitine into Extra Cellular Space, no gene assigned. PMID 20026021. Closed in the default model.
- Decadienoyl Carnitine [cytosol] → Decadienoyl Carnitine [extracellular]. Transport of Decadienoyl Carnitine into the Extra Cellular Space, no gene assigned. PMID 21215187. Closed in the default model.
- ATP [cytosol] + cis-erucic acid [extracellular] + CoA [cytosol] → AMP [cytosol] + PPi [cytosol] + 13-Docosenoyl Coenzyme A [cytosol]. Absorption Or Uptake of 13-Docosenoic Acid into Cells, encoded by SLC27A5 or SLC27A6 or SLC27A1 or SLC27A2 or SLC27A3 or SLC27A4. PMID 16868315, 17901542, 16357361, 17495600.
- behenic acid [cytosol] → behenic acid [endoplasmic reticulum]. Transport of Docosanoic Acid by Diffusion, no gene assigned. PMID 10331655, 11478365. Closed in the default model.
- behenic acid + 2 H+ + 3 NADPH + 3 O2 → 4 H2O + 3 NADP+ + Docosanedioicacid in the endoplasmic reticulum. Fatty Acid Omega Oxidation by Hydroxylases (C22->C22Dc), Endoplasmatic Reticulum, encoded by CYP4F2 and CYP4F3. PMID 15716582, 19783438. Closed in the default model.
- Docosanedioicacid [endoplasmic reticulum] → Docosanedioicacid [cytosol]. Transport of Docosanedioic Acid by Diffusion, no gene assigned. PMID 10331655, 11478366. Closed in the default model.
- Docosanedioicacid [cytosol] ⇌ Docosanedioicacid [extracellular]. Excretion of Docosanedioic Acid, no gene assigned. PMID 15716582.
- behenic acid + NADPH + O2 → H2O + NADP+ + W-Hydroxydocosanoicacid in the endoplasmic reticulum. Fatty Acid Omega Oxidation (C22->W-Ohc22), Endoplasmatic Reticulum, encoded by CYP4F2 and CYP4F3. PMID 15716582, 19783438.
- W-Hydroxydocosanoicacid [endoplasmic reticulum] ⇌ W-Hydroxydocosanoicacid [cytosol]. Transport of W-Hydroxydocosanoic Acid by Diffusion, no gene assigned. PMID 10331655, 11478366.
- H2O + 2 NAD+ + W-Hydroxydocosanoicacid → 2 H+ + 2 NADH + Docosanedioicacid in the cytosol. Fatty Acid Omega Oxidation (W-Ohc22->C22Dc), encoded by ALDH3A2 and ADH5. PMID 15716582.
- (2E)-decenoyl-CoA + CoA + H2O + NAD+ → acetyl-CoA + H+ + NADH + octanoyl-CoA in the peroxisome. Fatty Acid Beta Oxidation (C10:1->C8:0), Peroxisomal, encoded by ACAA1 and EHHADH and HSD17B4. PMID 20558530.
- (2E)-dodecenoyl-CoA + CoA + H2O + NAD+ → acetyl-CoA + decanoyl-CoA + H+ + NADH in the peroxisome. Fatty Acid Beta Xoidation (C12:1->C10), Peroxisomal, encoded by ACAA1 and EHHADH and HSD17B4. PMID 10709653, 11296696, 11330072, 16766224.
- 2-hydroxyphytanoyl-CoA + H2O + NADP+ → formyl-CoA + 2 H+ + NADPH + pristanic acid in the peroxisome. Fatty Acid Alpha Oxidation (2-Hydroxyphytanoyl Coenzyme A) (NADP), Peroxisomal, encoded by ALDH3A2 and HACL1. PMID 11356164, 8144536. MetaNetX MNXR99292.
- 2-hydroxyphytanoyl-CoA + H2O + NAD+ → formyl-CoA + 2 H+ + NADH + pristanic acid in the peroxisome. Fatty Acid Alpha Oxidation (2-Hydroxyphytanoyl Coenzyme A) (NAD), Peroxisomal, encoded by ALDH3A2 and HACL1. PMID 11591435. MetaNetX MNXR99293.
- H+ + NADPH + O2 + palmitate → H2O + NADP+ + 16-hydroxyhexadecanoic acid in the endoplasmic reticulum. Fatty Acid Omega Oxidation (C16->W-Ohc16), Endoplasmatic Reticulum, encoded by CYP4F2 and CYP4F3. PMID 4703570, 9827430, 15060085. Closed in the default model.
- 16-hydroxyhexadecanoic acid [endoplasmic reticulum] → 16-hydroxyhexadecanoic acid [cytosol]. Transport of W-Hydroxypalmitic Acid by Diffusion, no gene assigned. PMID 10331655, 11478366. Closed in the default model.
- 16-hydroxyhexadecanoic acid + H2O + 2 NAD+ → 3 H+ + 2 NADH + Hexadecanediocacid in the cytosol. Fatty Acid Omega Oxidation (W-Ohc16->C16Dc), encoded by ALDH3A2 and ADH5. PMID 15060085, 4062873.
- Hexadecanediocacid [cytosol] ⇌ Hexadecanediocacid [endoplasmic reticulum]. Transport of Hexadecanedioc Acid by Diffusion, no gene assigned. PMID 10331655, 11478366.
- ATP + CoA + Hexadecanediocacid → AMP + PPi + Hexadecanedioyl Coenzyme A in the endoplasmic reticulum. Fatty Acid Activation (C16Dc), Endoplasmatic Reticulum, encoded by ACSL5. PMID 15060085, 4062873.
- Hexadecanedioyl Coenzyme A [endoplasmic reticulum] ⇌ Hexadecanedioyl Coenzyme A [cytosol]. Transport of Hexadecanedioyl Coa, encoded by DBI. PMID 20511713, 11859412, 16908521, 8001684.
- Hexadecanedioyl Coenzyme A [endoplasmic reticulum] → Hexadecanedioyl Coenzyme A [peroxisome]. Transport of Hexadecanedioyl Coa, encoded by DBI. PMID 20511713, 11859412, 16908521, 8001684.
- CoA + H2O + NAD+ + O2 + Hexadecanedioyl Coenzyme A → acetyl-CoA + H+ + H2O2 + NADH + Tetradecanedioyl Coenzyme A in the peroxisome. Fatty Acid Beta Oxidation (C16Dc->C14Dc), Peroxisomal, encoded by ACAA1 and EHHADH and HSD17B4 and ACOX1. PMID 15060085, 9827430.
- CoA + H2O + NAD+ + O2 + Tetradecanedioyl Coenzyme A → acetyl-CoA + H+ + H2O2 + NADH + Dodecanedioyl Coenzyme A in the peroxisome. Fatty Acid Beta Oxidation (C14Dc->C12Dc), Peroxisomal, encoded by ACAA1 and EHHADH and HSD17B4 and ACOX1. PMID 15060085, 9827430, 12651823.
- H2O + Dodecanedioyl Coenzyme A → CoA + H+ + Dodecanedioic Acid in the peroxisome. Thioesterification of Dodecanedioyl Coenzyme A for Release into Cytosol, encoded by ACOT8. PMID 15007068, 18538142, 16141203.
- Dodecanedioic Acid [peroxisome] ⇌ Dodecanedioic Acid [cytosol]. Transport of Dodecanedioic Acid by Diffusion, no gene assigned. PMID 20086080, 16829065, 19801636, 10446294.
- ATP + CoA + Dodecanedioic Acid → AMP + PPi + Dodecanedioyl Coenzyme A in the cytosol. Activation of Dodecanedioic Acid, no gene assigned. PMID 16103133.
- CoA + H2O + NAD+ + O2 + Dodecanedioyl Coenzyme A → acetyl-CoA + H+ + H2O2 + NADH + Sebacoyl Coenzyme A in the peroxisome. Fatty Acid Beta Oxidation (C12Dc->C10Dc), Peroxisomal, encoded by ACAA1 and EHHADH and HSD17B4 and ACOX1. PMID 15060085, 9827430, 20543534.
- CoA + H2O + NAD+ + O2 + Sebacoyl Coenzyme A → acetyl-CoA + H+ + H2O2 + NADH + Suberyl Coenzyme A in the peroxisome. Fatty Acid Beta Oxidation (C10Dc->C8Dc), encoded by ACAA1 and EHHADH and HSD17B4 and ACOX1. PMID 15060085, 9827430.
- CoA + H2O + NAD+ + O2 + Suberyl Coenzyme A → acetyl-CoA + H+ + H2O2 + NADH + Adipoyl Coenzyme A in the peroxisome. Fatty Acid Beta Oxidation (C8Dc->C6Dc), Peroxisomal, encoded by ACAA1 and EHHADH and HSD17B4 and ACOX1. PMID 15060085, 9827430.
- L-carnitine + Adipoyl Coenzyme A ⇌ CoA + Adipoyl Carnitine in the peroxisome. Production of Adipoyl Carnitine, encoded by CROT. PMID 15060085, 18264800, 20560540. MetaNetX MNXR95475.
- H2O + Adipoyl Coenzyme A → CoA + H+ + Adipic Acid in the peroxisome. Thioesterification of Adipoyl Coenzyme A for Release into Cytosol, encoded by ACOT8. PMID 15007068, 18538142, 16141203. MetaNetX MNXR95476.
- Adipic Acid [peroxisome] ⇌ Adipic Acid [cytosol]. Transport into Cytosol (Diffusion), no gene assigned. PMID 20086080, 16829065, 19801636, 10446294. MetaNetX MNXR95474.
- ATP + CoA + Adipic Acid → AMP + PPi + Adipoyl Coenzyme A in the cytosol. Activation of Adipic Acid for Formation of Adipoyl Carnitine, no gene assigned. PMID 16103133. MetaNetX MNXR95473.
- CoA + H2O + NAD+ + O2 + Adipoyl Coenzyme A → acetyl-CoA + H+ + H2O2 + NADH + succinyl-CoA in the peroxisome. Fatty Acid Beta Oxidation (C6Dc->C4Dc), Peroxisomal, encoded by ACAA1 and EHHADH and HSD17B4 and ACOX1. PMID 15060085, 9827430.
- L-carnitine + succinyl-CoA ⇌ CoA + Succinyl Carnitine in the peroxisome. Production of Succinyl Carnitine, encoded by CROT. PMID 15060085, 18264800, 20560540. MetaNetX MNXR104616.
- H2O + succinyl-CoA → CoA + H+ + succinate in the peroxisome. Thioesterification of Succinyl Coenzyme A for Release into Cytosol, encoded by ACOT8 or ACOT4. PMID 15007068, 18538142, 16141203. Rhea 11517, 11516; MetaNetX MNXR104617.
- H2O + O2 + Adipoyl Coenzyme A → H2O2 + 3-Hydroxy-Adipoyl Coenzyme A in the peroxisome. Formation of 3-Hydroxy-Adipoyl Coa (EC 1.3.3.6, 4.2.1.17), encoded by (EHHADH and ACOX1) or (ECH1 and ACOX1). PMID 2739576.
- H2O + 3-Hydroxy-Adipoyl Coenzyme A → CoA + H+ + 3-Hydroxy-Adipate in the peroxisome. Formation of 3-Hydroxy-Adipate, no gene assigned. PMID 2739576.
- H2O + Suberyl Coenzyme A → CoA + H+ + Suberic Acid in the peroxisome. Thioesterification of Suberyl Coenzyme A for Release into Cytosol, encoded by ACOT8. PMID 15007068, 18538142, 16141203. MetaNetX MNXR104277.
- Suberic Acid [peroxisome] ⇌ Suberic Acid [cytosol]. Transport of Suberic Acid into Cytosol (Diffusion), no gene assigned. PMID 20086080, 16829065, 19801636, 10446294. MetaNetX MNXR104609.
- ATP + CoA + Suberic Acid → AMP + PPi + Suberyl Coenzyme A in the cytosol. Activation of Suberic Acid for Formation of Suberyl Carnitine, no gene assigned. PMID 16103133. MetaNetX MNXR104610.
- L-carnitine + Suberyl Coenzyme A ⇌ CoA + Suberyl Carnitine in the peroxisome. Production of Suberyl Carnitine, encoded by CROT. PMID 15060085, 18264800, 20560540. MetaNetX MNXR96430.
- H2O + O2 + Suberyl Coenzyme A → H2O2 + 3-Hydoxy-Suberyl Coenzyme A in the peroxisome. Formation of 3-Hydoxy-Suberyl Coa (EC 1.3.3.6, 4.2.1.17), encoded by (EHHADH and ACOX1) or (ECH1 and ACOX1).
- H2O + 3-Hydoxy-Suberyl Coenzyme A → CoA + H+ + 3-Hydoxy-Suberic Acid in the peroxisome. Formation of 3-Hydoxy-Suberic Acid, no gene assigned.
- L-carnitine + Sebacoyl Coenzyme A ⇌ CoA + Sebacoyl Carnitine in the peroxisome. Production of Sebacoyl Carnitine, encoded by CROT. PMID 15060085, 18264800, 20560540. MetaNetX MNXR96375.
- H2O + Sebacoyl Coenzyme A → CoA + H+ + Sebacicacid in the peroxisome. Thioesterification of Sebacoylcoa for Release into Cytosol, encoded by ACOT8. PMID 15007068, 18538142, 16141203. MetaNetX MNXR104307.
- H2O + O2 + Sebacoyl Coenzyme A → H2O2 + 3-Hydroxy-Sebacoyl Coenzyme A in the peroxisome. Formation of 3-Hydroxy-Sebacoyl Coa (EC 1.3.3.6, 4.2.1.17), encoded by (EHHADH and ACOX1) or (ECH1 and ACOX1). PMID 8295400, 14708889, 1444166.
- H2O + 3-Hydroxy-Sebacoyl Coenzyme A → CoA + H+ + 3-Hydroxy-Sebacic Acid in the peroxisome. Formation of 3-Hydroxy-Sebacic Acid, no gene assigned. PMID 8295400, 14708889, 1444166.
- L-carnitine + Dodecanedioyl Coenzyme A ⇌ CoA + Dodecanedioyl Carnitine in the peroxisome. Production of Dodecanedioyl Carnitine, encoded by CROT. PMID 15060085, 18264800, 20560540.
- CoA + FAD + H2O + heptadecanoyl-CoA + NAD+ → acetyl-CoA + FADH2 + H+ + NADH + pentadecanoyl-CoA in the mitochondria. Fatty Acid Beta Oxidation (C17->C15), Mitochondrial, encoded by ACADVL and HADHA and HADHB. PMID 18391478. MetaNetX MNXR99311.
- 6 CoA + 6 FAD + 6 H2O + 6 NAD+ + pentadecanoyl-CoA → 6 acetyl-CoA + 6 FADH2 + 6 H+ + 6 NADH + propanoyl-CoA in the mitochondria. Beta Oxidation of Long Chain Fatty Acid (Odd Chain) (EC 1.3.99.3), encoded by ACADM or ACADS. PMID 2565344. MetaNetX MNXR99291.
- CoA + FAD + H2O + NAD+ + pentadecanoyl-CoA → acetyl-CoA + FADH2 + H+ + NADH + Tridecanoyl Coenzyme A in the mitochondria. Fatty Acid Beta Oxidation (C15->C13), Mitochondrial, encoded by ACADVL and HADHA and HADHB. PMID 18391478.
- CoA + FAD + H2O + NAD+ + Tridecanoyl Coenzyme A → acetyl-CoA + FADH2 + H+ + NADH + Undecanoyl Coenzyme A in the mitochondria. Fatty Acid Beta Oxidation (C13->C11), Mitochondrial, encoded by ACADVL and HADHA and HADHB. PMID 18391478.
- CoA + FAD + H2O + NAD+ + Undecanoyl Coenzyme A → acetyl-CoA + FADH2 + H+ + NADH + Nonanoyl Coenzyme A in the mitochondria. Fatty Acid Beta Oxidation (C11->C9), Mitochondrial, encoded by ACADM and ECHS1 and HADH and ACAA2. PMID 18391478.
- CoA + FAD + H2O + NAD+ + Nonanoyl Coenzyme A → acetyl-CoA + FADH2 + H+ + NADH + Heptanoyl Coenzyme A in the mitochondria. Fatty Acid Beta Oxidation (C9->C7), Mitochondrial, encoded by ACADM and ECHS1 and HADH and ACAA2. PMID 18391478.
- CoA + FAD + H2O + NAD+ + Heptanoyl Coenzyme A → acetyl-CoA + FADH2 + H+ + NADH + Pentanoyl Coenzyme A in the mitochondria. Fatty Acid Beta Oxidation (C7->C5), Mitochondrial, encoded by ACADM and ECHS1 and HADH and ACAA2. PMID 18391478.
- CoA + FAD + H2O + NAD+ + Pentanoyl Coenzyme A → acetyl-CoA + FADH2 + H+ + NADH + propanoyl-CoA in the mitochondria. Fatty Acid Beta Oxidation (C5->C3), Mitochondrial, encoded by ACADS and ECHS1 and HADH and ACAA2. PMID 10200137.
- CoA + FAD + H2O + linoleoyl-CoA + NAD+ → acetyl-CoA + FADH2 + H+ + NADH + 7,10-Hexadecadienoyl Coenzyme A in the mitochondria. Fatty Acid Beta Oxidation (C18:2->C16:2), Mitochondrial, encoded by ACADVL and HADHA and HADHB.
- CoA + FAD + H2O + NAD+ + 7,10-Hexadecadienoyl Coenzyme A → acetyl-CoA + FADH2 + H+ + NADH + 5,8-Tetradecadienoyl Coenzyme A in the mitochondria. Fatty Acid Beta Oxidation (C16:2->C14:2), Mitochondrial, encoded by ACADVL and HADHA and HADHB. PMID 20195903, 20490924, 17143551.
- FAD + H2O + linoleoyl-CoA → FADH2 + 3-Hydroxyoctadecadienoyl Coenzyme A in the mitochondria. Fatty Acid Beta Oxidation (C18:2->C18:2Oh), Mitochondrial, encoded by ACADVL and HADHA. PMID 9510849.
- 3-Hydroxyoctadecadienoyl Coenzyme A [mitochondria] ⇌ 3-Hydroxyoctadecadienoyl Coenzyme A [cytosol]. Transport of 3-Hydroxyoctadecadienoyl Coenzyme A from Mitochondria into Cytosol, encoded by DBI. PMID 20511713, 11859412, 16908521, 8001684.
- (4Z,7Z,10Z,13Z,16Z)-docosapentaenoyl-CoA + FAD → FADH2 + 2,4,7,10,13,16-Docosahexenoyl Coenzyme A in the mitochondria. Fatty Acid Beta Oxidation (C22:5->C22:6), Mitochondrial, encoded by ACADVL. PMID 17374501.
- H+ + NADPH + 2,4,7,10,13,16-Docosahexenoyl Coenzyme A → NADP+ + 3,7,10,13,16-Docosapentenoyl Coenzyme A in the mitochondria. Fatty Acid Beta Oxidation (C22:6->C22:5), Mitochondrial, encoded by DECR1. PMID 7818482.
- 3,7,10,13,16-Docosapentenoyl Coenzyme A → 2,7,10,13,16-Docosapentenoyl Coenzyme A in the mitochondria. Isomerization (C22:5), Mitochondrial, encoded by ECI1. PMID 15351645.
- CoA + H2O + NAD+ + 2,7,10,13,16-Docosapentenoyl Coenzyme A → acetyl-CoA + H+ + NADH + 5,8,11,14-Eicosatetraenoyl Coenzyme A in the mitochondria. Fatty Acid Beta Oxidation (C22:5->C20:4), Mitochondrial, encoded by HADHA and HADHB. PMID 20195903, 20490924, 17143551.
- CoA + FAD + H2O + NAD+ + 5,8,11,14-Eicosatetraenoyl Coenzyme A → acetyl-CoA + FADH2 + H+ + NADH + 3,6,9,12-Octadecatetraenoyl Coenzyme A in the mitochondria. Fatty Acid Beta Oxidation (C20:4->C18:4), Mitochondrial, encoded by ACADVL and HADHA and HADHB. PMID 20195903, 20490924, 17143551.
- 3,6,9,12-Octadecatetraenoyl Coenzyme A → 2,6,9,12-Octadecatetraenoyl Coenzyme A in the mitochondria. Isomerization of (C18:4), Mitochondrial, encoded by ECI1. PMID 15351645.
- CoA + H2O + NAD+ + 2,6,9,12-Octadecatetraenoyl Coenzyme A → acetyl-CoA + H+ + NADH + 4,7,10-Hexadecatrienoyl Coenzyme A in the mitochondria. Fatty Acid Beta Oxidation (C18:4->C16:3), Mitochondrial, encoded by HADHA and HADHB. PMID 20195903, 20490924, 17143551.
- (4Z,7Z,10Z,13Z,16Z,19Z)-docosahexaenoyl-CoA + FAD → FADH2 + 2,4,7,10,13,16,19-Docosaheptenoyl Coenzyme A in the mitochondria. Fatty Acid Beta Oxidation (C22:6->C22:7), Mitochondrial, encoded by ACADVL. PMID 17374501.
- H+ + NADPH + 2,4,7,10,13,16,19-Docosaheptenoyl Coenzyme A → NADP+ + 3,7,10,13,16,19-Docosahexenoyl Coenzyme A in the mitochondria. Fatty Acid Beta Oxidation (C22:7->C22:6), Mitochondrial, encoded by DECR1. PMID 7818482.
- 3,7,10,13,16,19-Docosahexenoyl Coenzyme A → 2,7,10,13,16,19-Docosahexenoyl Coenzyme A in the mitochondria. Isomerization (C22:6), Mitochondrial, encoded by ECI1. PMID 15351645.
- CoA + H2O + NAD+ + 2,7,10,13,16,19-Docosahexenoyl Coenzyme A → acetyl-CoA + H+ + NADH + 5,8,11,14,17-Eicosapentenoyl Coenzyme A in the mitochondria. Fatty Acid Beta Oxidation (C22:6->C20:5), Mitochondrial, encoded by ACADVL and HADHA and HADHB. PMID 20195903, 20490924, 17143551.
- CoA + FAD + H2O + NAD+ + 5,8,11,14,17-Eicosapentenoyl Coenzyme A → acetyl-CoA + FADH2 + H+ + NADH + 3,6,9,12,15-Octadecapentenoyl Coenzyme A in the mitochondria. Fatty Acid Beta Oxidation (C20:5->C18:5), Mitochondrial, encoded by ACADVL and HADHA and HADHB. PMID 20195903, 20490924, 17143551.
- 3,6,9,12,15-Octadecapentenoyl Coenzyme A → 2,6,9,12,15-Octadecapentenoyl Coenzyme A in the mitochondria. Isomerization (C18:5), Mitochondrial, encoded by ECI1. PMID 15351645.
- CoA + H2O + NAD+ + 2,6,9,12,15-Octadecapentenoyl Coenzyme A → acetyl-CoA + H+ + NADH + 4,7,10,13-Hexadecatetraenoyl Coenzyme A in the mitochondria. Fatty Acid Beta Oxidation (C18:5->C16:4), Mitochondrial, encoded by ACADVL and HADHA and HADHB. PMID 20195903, 20490924, 17143551.
- H2O + 5,8,11,14,17-Eicosapentenoyl Coenzyme A → CoA + H+ + 5,8,11,14,17-Eicosapentenoic Acid in the mitochondria. Hydrolysis of 5, 8, 11, 14, 17-Eicosapentenoylcoa to 5, 8, 11, 14, 17-Eicosapentenoic Acid (EC 3.1.2.2), encoded by ACOT7 or ACOT8 or ACOT13 or ACOT2. PMID 11755680.
- (15Z)-tetracosenoyl-CoA + CoA + H2O + NAD+ + O2 → acetyl-CoA + H+ + H2O2 + NADH + 13-Docosenoyl Coenzyme A in the peroxisome. Fatty Acid Beta Oxidation (C24:1->C22:1), Peroxisomal, encoded by ACAA1 and EHHADH and HSD17B4 and ACOX1. PMID 20626744.
- CoA + H2O + NAD+ + O2 + 13-Docosenoyl Coenzyme A → acetyl-CoA + H+ + H2O2 + NADH + 11-Eicosenoyl Coenzyme A in the peroxisome. Fatty Acid Beta Oxidation (C22:1->C20:1), Peroxisomal, encoded by ACAA1 and EHHADH and HSD17B4 and ACOX1. PMID 20626744.
- CoA + H2O + NAD+ + O2 + 11-Eicosenoyl Coenzyme A → acetyl-CoA + H+ + H2O2 + NADH + 9-Octadecenoyl Coenzyme A in the peroxisome. Fatty Acid Beta Xoidation (C20:1->C18:1), Peroxisomal, encoded by ACAA1 and EHHADH and HSD17B4 and ACOX1. PMID 20626744, 3821403.
- CoA + H2O + NAD+ + O2 + 9-Octadecenoyl Coenzyme A → acetyl-CoA + H+ + H2O2 + NADH + 7-Hexadecenoyl Coenzyme A in the peroxisome. Fatty Acid Beta Xoidation (C18:1->C16:1), Peroxisomal, encoded by ACAA1 and EHHADH and HSD17B4 and ACOX1. PMID 10709653, 11296696, 11330072, 16766224, 3821403.
- CoA + H2O + NAD+ + O2 + 7-Hexadecenoyl Coenzyme A → acetyl-CoA + H+ + H2O2 + NADH + 5-Tetradecenoyl Coenzyme A in the peroxisome. Fatty Acid Beta Xoidation (C16:1->C14:1), Peroxisomal, encoded by ACAA1 and EHHADH and HSD17B4 and ACOX1. PMID 10709653, 11296696, 11330072, 16766224.
- CoA + H2O + NAD+ + O2 + 5-Tetradecenoyl Coenzyme A → (3Z)-dodecenoyl-CoA + acetyl-CoA + H+ + H2O2 + NADH in the peroxisome. Fatty Acid Beta Xoidation (C14:1->C12:1), Peroxisomal, encoded by ACAA1 and EHHADH and HSD17B4 and ACOX1. PMID 10709653, 11296696, 11330072, 16766224.
- 3-methylcrotonyl-CoA + H2O → 3-Hydroxyisovaleryl Coenzyme A in the mitochondria. Fatty Acid Beta Oxidation (C5->C5Oh), Mitochondrial, no gene assigned. PMID 8582058.
- 3-Hydroxyisovaleryl Coenzyme A [mitochondria] ⇌ 3-Hydroxyisovaleryl Coenzyme A [cytosol]. Transport of 3-Hydroxyisovalerylcoa from Mitochondria into the Cytosol, encoded by DBI. PMID 20511713, 11859412, 16908521, 8001684.
- (6Z,9Z)-octadecadienoyl-CoA + CoA + FAD + H2O + NAD+ → acetyl-CoA + FADH2 + H+ + NADH + Trans7,10-Hexadecadienoyl Coenzyme A in the mitochondria. Fatty Acid Beta Oxidation Trans (C18:2->C16:2), Mitochondrial, encoded by ACADVL and HADHA and HADHB. PMID 20195903, 20490924, 17143551.
- FAD + H2O + Trans7,10-Hexadecadienoyl Coenzyme A → FADH2 + 3-Hydroxy Trans7,10-Hexadecadienoyl Coenzyme A in the mitochondria. Fatty Acid Beta Oxidation (C16:2->C16:2Oh), Mitochondrial, encoded by ACADVL and HADHA. PMID 21281499.
- 3-Hydroxy Trans7,10-Hexadecadienoyl Coenzyme A [mitochondria] ⇌ 3-Hydroxy Trans7,10-Hexadecadienoyl Coenzyme A [cytosol]. Transport of 3-Hydroxy Trans7, 10-Hexadecadienoylcoa from Mitochondria into Cytosol, encoded by DBI. PMID 20511713, 11859412, 16908521, 8001684.
- CoA + FAD + H2O + NAD+ + Trans7,10-Hexadecadienoyl Coenzyme A → acetyl-CoA + FADH2 + H+ + NADH + Trans5,8Tetradecadienoyl Coenzyme A in the mitochondria. Fatty Acid Beta Oxidation Trans (C16:2->C14:2), Mitochondrial, encoded by ACADVL and HADHA and HADHB. PMID 20195903, 20490924, 17143551.
- FAD + H2O + Trans5,8Tetradecadienoyl Coenzyme A → FADH2 + 3-Hydroxy Trans5,8Tetradecadienoyl Coenzyme A in the mitochondria. Fatty Acid Beta Oxidation (C14:2->C14:2Oh), Mitochondrial, encoded by ACADVL and HADHA. PMID 21281499.
- 3-Hydroxy Trans5,8Tetradecadienoyl Coenzyme A [mitochondria] ⇌ 3-Hydroxy Trans5,8Tetradecadienoyl Coenzyme A [cytosol]. Transport of 3-Hydroxytetradeca Dienoyl Coenzyme A from Mitochondria into Cytosol, encoded by DBI. PMID 20511713, 11859412, 16908521, 8001684.
- CoA + FAD + H2O + NAD+ + Trans5,8Tetradecadienoyl Coenzyme A → acetyl-CoA + FADH2 + H+ + NADH + Trans3,6Dodecadienoyl Coenzyme A in the mitochondria. Fatty Acid Beta Oxidation Trans (C14:2->C12:2), Mitochondrial, encoded by ACADVL and HADHA and HADHB. PMID 20195903, 20490924, 17143551.
- Trans3,6Dodecadienoyl Coenzyme A → Trans2,6Dodecadienoyl Coenzyme A in the mitochondria. Isomerization Trans (C12:2), Mitochondrial, encoded by ECI1. PMID 15351645.
- CoA + H2O + NAD+ + Trans2,6Dodecadienoyl Coenzyme A → acetyl-CoA + H+ + NADH + Trans4Decenoyl Coenzyme A in the mitochondria. Fatty Acid Beta Oxidation Trans (C12:2->C10:1), Mitochondrial, encoded by ECHS1 and HADH and ACAA2. PMID 20195903, 20490924, 17143551.
- FAD + Trans4Decenoyl Coenzyme A → FADH2 + Cis2Trans4Decadienoyl Coenzyme A in the mitochondria. Fatty Acid Beta Oxidation Trans (C10:1->C10:2), Mitochondrial, encoded by ACADM. PMID 15337167.
- H+ + NADPH + Cis2Trans4Decadienoyl Coenzyme A → NADP+ + trans-3-decenoyl-CoA in the mitochondria. Fatty Acid Beta Oxidation Trans (C10:2->C10:1), Mitochondrial, encoded by DECR1. PMID 7818482.
- H2O + Trans7,10-Hexadecadienoyl Coenzyme A → CoA + H+ + 7Z,10Z-Hexadecadienoic Acid in the mitochondria. Hydrolysis of Trans7, 10-Hexadecadienoylcoa to 7Z, 10Z-Hexadecadienoic Acid (EC 3.1.2.2), encoded by ACOT7 or ACOT8 or ACOT13 or ACOT2. PMID 11755680.
- glutaryl-CoA [mitochondria] ⇌ glutaryl-CoA [cytosol]. Transport of Glutaryl Coenzyme A from Mitochondria into Cytosol, encoded by DBI. PMID 20511713, 11859412, 16908521, 8001684.
- isovaleryl-CoA [mitochondria] → isovaleryl-CoA [cytosol]. Transport of Isovaleryl Coenzyme A from Mitochondria into Cytosol, encoded by DBI. PMID 20511713, 11859412, 16908521, 8001684. MetaNetX MNXR100894.
- ATP [cytosol] + cis-vaccenic acid [extracellular] + CoA [cytosol] → AMP [cytosol] + PPi [cytosol] + 11-Octadecenoyl Coenzyme A [cytosol]. Uptake of Vaccenic Acid, encoded by SLC27A5 or SLC27A6 or SLC27A1 or SLC27A2 or SLC27A3 or SLC27A4. PMID 16868315, 17901542, 16357361, 17495600. MetaNetX MNXR102151. Closed in the default model.
- 3-Hydroxy-Octadecenoyl Carnitine [cytosol] → 3-Hydroxy-Octadecenoyl Carnitine [extracellular]. Transport of 3-Hydroxy-Octadecenoyl Carnitine into Extra Cellular Space, no gene assigned. PMID 19720082. Closed in the default model.
- ATP + CoA + succinate → AMP + PPi + succinyl-CoA in the cytosol. Activation of Succinate, no gene assigned. PMID 16103133. Closed in the default model.
- tetradecenoylcarnitine(5) [cytosol] → tetradecenoylcarnitine(5) [extracellular]. Transport of Myristoyl Carnitine into Extra Cellular Space, no gene assigned. PMID 19720082. MetaNetX MNXR104751. Closed in the default model.
- Tetradecenoyl Carnitine [cytosol] → Tetradecenoyl Carnitine [extracellular]. Transport of Tetradecenoyl Carnitine into Extra Cellular Space, no gene assigned. PMID 19720082. Closed in the default model.
- (11Z,14Z)-eicosadienoyl-CoA + H2O → CoA + H+ + Cis,Cis-11,14-Eicosadienoic Acid in the cytosol. Acylcoa Hydrolase, Cis, Cis-11, 14-Eicosadienoyl Coenzyme A (EC 3.1.2.2), no gene assigned.
- H2O + hexanoyl-CoA → CoA + H+ + Hexanoate (N-C6:0) in the cytosol. Acylcoa Hydrolase, Cytosolic (EC 3.1.2.2), no gene assigned. MetaNetX MNXR99139. Closed in the default model.
- H2O + Tetradecadienoyl Coenzyme A → CoA + H+ + Cia-5,8, Tetradecadienoic Acid in the cytosol. Hydrolysis of Tetradecadienoyl Coenzyme A to Cis-5, 8-Tetradecadienoic Acid (EC 3.1.2.2), no gene assigned.
- H2O + Tetradecenoyl Coenzyme A (N-C14:1) → (9E)-tetradecenoic acid + CoA + H+ in the cytosol. Hydrolysis of Fatty Acyl Coenzyme A (14:1), encoded by ACOT1.
- H2O + hexanoyl-CoA → CoA + H+ + hexanoic acid in the cytosol. Formation of Hexanoic Acid, no gene assigned. PMID 8371066. Closed in the default model.
- H+ + hexanoic acid + NADPH + O2 → H2O + NADP+ + 5-Hydroxyhexanoic Acid in the cytosol. Formation of 5-Hydroxy-Hexanoate, no gene assigned. PMID 8371066. Closed in the default model.
- H+ + NADPH + O2 + octanoic acid → H2O + NADP+ + 7-Hydroxy-Octanoate in the cytosol. Formation of 7-Hydroxy-Octanoate, no gene assigned. PMID 8799296, 2094705. Closed in the default model.
- butyryl-CoA + CO2 → H+ + Ethylmalonyl Coenzyme A in the cytosol. Formation of Ethylmalonyl Coa, no gene assigned. PMID 500826, 8283379, 22133302, 8725270. Closed in the default model.
- H2O + Ethylmalonyl Coenzyme A → CoA + H+ + Ethylmalonic Acid in the cytosol. Formation of Ethylmalonic Acid, no gene assigned. PMID 500826, 8283379, 22133302, 8725270. Closed in the default model.
- Ethylmalonyl Coenzyme A → Methyl-Succinyl Coenzyme A in the cytosol. Formation of Methyl-Succinyl Coa (EC 1.1.1.27), no gene assigned. PMID 8799296, 2094705. Closed in the default model.
- H2O + Methyl-Succinyl Coenzyme A → CoA + H+ + Methyl-Succinate in the cytosol. Formation of Methyl-Succinate, no gene assigned. PMID 8799296, 2094705. Closed in the default model.
- FAD + heptadecanoyl-CoA → FADH2 + Trans-Delta-2-Heptadecanoyl Coenzyme A in the mitochondria. Dehydrogenation of Heptadecanoyl Coa (EC 1.3.8.8), encoded by ACADL.
- H2O + Trans-Delta-2-Heptadecanoyl Coenzyme A → CoA + H+ + Trans-Delta-2-Heptadecanoic Acid in the mitochondria. Hydrolysis of Heptadecenoyl Coa (EC 3.1.2.2), encoded by ACOT7 or ACOT8 or ACOT13 or ACOT2. PMID 11755680.
- H2O + trans,cis,cis-2,11,14-eicosatrienoyl-CoA → CoA + H+ + Trans,Cis,Cis-2,11,14-Eicosatrienoic Acid in the cytosol. Hydrolysis of Trans, Cis, Cis-2, 11, 14-Eicosatrienoyl Coenzyme A to Trans, Cis, Cis-2, 11, 14-Eicosatrienoic Acid (EC 3.1.2.2), encoded by ACOT7 or ACOT13 or ACOT11 or ACOT1. PMID 11755680. Closed in the default model.
- FADH2 + Electron Transfer Flavoprotein Oxidized → FAD + Electron Transfer Flavoprotein Reduced in the mitochondria. Electron Transfer Flavoprotein, encoded by ETFB and ETFA. PMID 3170610, 7601336. MetaNetX MNXR97965.
- ubiquinone + Electron Transfer Flavoprotein Reduced → ubiquinol + Electron Transfer Flavoprotein Oxidized in the mitochondria. Electron Transfer Flavoprotein-Ubiquinone Oxidoreductase (EC 1.5.5.1), encoded by ETFDH. PMID 10444348, 12049629. MetaNetX MNXR97966.
- H2O + phytanoyl-CoA → CoA + H+ + Phytanate in the peroxisome. Peroxisomal Acyl Coenzyme A Thioesterase, encoded by ACOT2. PMID 10944470. MetaNetX MNXR103328.
- ATP + CoA + Phytanate → AMP + phytanoyl-CoA + PPi in the peroxisome. Fatty Acid Activation (C16Br), Peroxisomal, encoded by SLC27A2. PMID 11591435. MetaNetX MNXR99186.
Boundary reactions, extracellular, both ways: Cis,Cis-11,14-Eicosadienoic Acid.